Biosynthesis of siderophore group nonribosomal peptides - Salmonella enterica subsp. enterica serovar Enteritidis EC20090332
KEGG pathway senv01053
Organism: Salmonella enterica subsp. enterica serovar Enteritidis EC20090332 (Prokaryotes > Bacteria > Enterobacteria > Salmonella)
The steps and any description are KEGG's general ones. This genome's genes are matched to them by orthology.
Class: Metabolism > Metabolism of terpenoids and polyketides

[Reactions]
Chorismate <=> Isochorismate (R01717, EC 5.4.4.2). Catalysed by isochorismate synthase: AU39_02885; menaquinone-specific isochorismate synthase: AU39_11595.
Isochorismate => (2S,3S)-2,3-Dihydro-2,3-dihydroxybenzoate. Isochorismate + H2O <=> (2S,3S)-2,3-Dihydro-2,3-dihydroxybenzoate + Pyruvate (R03037, EC 3.3.2.1). Catalysed by bifunctional isochorismate lyase / aryl carrier protein: AU39_02895.
(2S,3S)-2,3-Dihydro-2,3-dihydroxybenzoate => 2,3-Dihydroxybenzoate. (2S,3S)-2,3-Dihydro-2,3-dihydroxybenzoate + NAD+ <=> 2,3-Dihydroxybenzoate + NADH + H+ (R01505, EC 1.3.1.28). Catalysed by 2,3-dihydro-2,3-dihydroxybenzoate dehydrogenase: AU39_02900.
2,3-Dihydroxybenzoate => Enterochelin. 6 ATP + 3 2,3-Dihydroxybenzoate + 3 L-Serine <=> Enterochelin + 6 AMP + 6 Diphosphate (R07644, EC 6.3.2.14). Catalysed by bifunctional isochorismate lyase / aryl carrier protein: AU39_02895; enterobactin synthetase component D / holo-[acyl-carrier protein] synthase: AU39_02830; 2,3-dihydroxybenzoate---[aryl-carrier protein] ligase: entE (AU39_02890); L-serine---[L-seryl-carrier protein] ligase: entF (AU39_02850).

[Other genes on the map]
AU39_02905: proofreading thioesterase EntH [K24147]
